NCI_H226_Zielinski_2017_core (PhysiCelldFBA/dfba_sbml_models): Reactions with no subsystem
Organism: Homo sapiens
21 reactions and 15 genes.

reaction | equation | compartment | EC | gene rule | PMID
acetyl-CoA C-acetyltransferase | 2 Acetyl-CoA ⇌ Acetoacetyl-CoA + CoA | cytosol | - | ACAT2 | -
Hydroxymethylglutaryl CoA synthase (ir) | Acetoacetyl-CoA + Acetyl-CoA + H2O → CoA + H+ + Hydroxymethylglutaryl-CoA | cytosol | - | HMGCS1 or HMGCS1 | -
acetyl-CoA C-acetyltransferase, mitochondrial | 2 Acetyl-CoA ⇌ Acetoacetyl-CoA + CoA | mitochondrion | - | (HADHA and HADHB) or ACAT1 | -
adenylosuccinate lyase | N6-(1,2-Dicarboxyethyl)-AMP → AMP + Fumarate | cytosol | - | ADSL or ADSL | -
adenylosuccinate lyase | (S)-2-[5-Amino-1-(5-phospho-D-ribosyl)imidazole-4-carboxamido]succinate → 5-Amino-1-(5-Phospho-D-ribosyl)imidazole-4-carboxamide + Fumarate | cytosol | - | ADSL or ADSL | -
aspartate carbamoyltransferase (reversible) | L-Aspartate + Carbamoyl phosphate ⇌ N-Carbamoyl-L-aspartate + H+ + Phosphate | cytosol | - | CAD | -
C-14 sterol reductase | 4,4-dimethylcholesta-8,14,24-trienol + H+ + NADPH ⇌ 4,4-dimethylzymosterol + NADP+ | endoplasmic reticulum | - | TM7SF2 | -
carnitine O-acetyltransferase | Acetyl-CoA + L-Carnitine ⇌ O-Acetylcarnitine + CoA | cytosol | - | - | -
cytidylate kinase (CMP,CTP) | CMP + CTP ⇌ 2 CDP | cytosol | - | CMPK1 | -
glutamate dehydrogenase (NAD) (mitochondrial) | L-Glutamate + H2O + NAD+ → 2-Oxoglutarate + H+ + NADH + Ammonium | mitochondrion | - | GLUD2 or GLUD1 | -
Isocitrate dehydrogenase (NADP+) | Isocitrate + NADP+ ⇌ 2-Oxoglutarate + CO2 + NADPH | mitochondrion | - | IDH2 | -
carboxylic acid dissociation | H+ + Bicarbonate ⇌ carbonic acid | cytosol | - | - | -
RE0344C | H2O + Stearoyl-CoA (n-C18:0CoA) ⇌ CoA + H+ + octadecanoate (n-C18:0) | cytosol | - | ACOT6 or ACOT1 or BAAT | -
biomass_reaction | 0.587929 L-Alanine [cytosol] + 0.38028 L-Arginine [cytosol] + 0.323313 L-Asparagine [cytosol] + 0.261396 L-Aspartate [cytosol] + 35 ATP [cytosol] + 0.000619516 cardiolipin (homo sapiens) [cytosol] + 0.0331816 CTP [cytosol] + 0.00102433 diacylglycerol (homo sapiens) [cytosol] + 0.0218362 dATP [cytosol] + 0.0146544 dCTP [cytosol] + 0.0146222 dGTP [cytosol] + 0.0218194 dTTP [cytosol] + 0.319051 L-Glutamine [cytosol] + 0.387401 L-Glutamate [cytosol] + 0.504294 Glycine [cytosol] + 0.0342176 glycogen, structure 2 (glycogenin-1,6-{7[1,4-Glc], 4[1,4-Glc]}) [cytosol] + 0.0555423 GTP [cytosol] + 35 H2O [cytosol] + 0.00823029 Hexadecanoate (n-C16:0) [cytosol] + 0.00329026 Hexadecenoate (n-C16:1) [cytosol] + 0.319813 L-Isoleucine [cytosol] + 0.548692 L-Leucine [cytosol] + 0.00245159 lysophosphatidylcholine (homo sapiens) [cytosol] + 0.552717 L-Lysine [cytosol] + 0.00144484 monoacylglycerol 2 (homo sapiens) [cytosol] + 0.00492322 octadecanoate (n-C18:0) [cytosol] + 0.0278723 octadecenoate (n-C18:1) [cytosol] + 0.0105638 phosphatidic acid (homo sapiens) [cytosol] + 0.00497783 phosphatidylinositol (homo sapiens) [cytosol] + 0.0227048 Phosphatidylcholine (homo sapiens) [cytosol] + 0.018073 phosphatidylethanolamine (homo sapiens) [cytosol] + 0.170743 L-Phenylalanine [cytosol] + 0.00675678 phosphatidylserine (homo sapiens) [cytosol] + 0.385852 L-Serine [cytosol] + 0.0101378 sphingomyelin (homo sapiens) [cytosol] + 0.378004 L-Threonine [cytosol] + 0.0398475 L-Tryptophan [cytosol] + 0.150141 L-Tyrosine [cytosol] + 0.0628425 UTP [cytosol] + 0.385554 L-Valine [cytosol] + 0.23785 L-Proline [mitochondrion] + 0.0289636 Cholesterol [endoplasmic reticulum] + 0.0247276 cholesterol ester [endoplasmic reticulum] → 35 ADP [cytosol] + 35 H+ [cytosol] + 35 Phosphate [cytosol] | several | - | - | -
RE3245C | H2O + Octadecenoyl-CoA (n-C18:1CoA) → CoA + H+ + octadecenoate (n-C18:1) | cytosol | - | - | -
RE3347C | FAD + H+ + NADH → FADH2 + NAD+ | cytosol | - | - | -
THR3D | NAD+ + L-Threonine → H+ + NADH + L-2-Amino-3-oxobutanoate | cytosol | - | - | -
FTHFDHm | 10-Formyltetrahydrofolate + H2O + NADP+ → CO2 + H+ + NADPH + 5,6,7,8-Tetrahydrofolate | mitochondrion | - | - | -
DM_nadph[c] | NADPH → H+ + NADP+ | cytosol | - | - | -
DM_nadph[m] | NADPH → H+ + NADP+ | mitochondrion | - | - | -
DM_nadh_trans[m] | NADH + NADP+ → NAD+ + NADPH | mitochondrion | - | - | -

Genes: ACAT2, HADHA, HADHB, ACAT1, ADSL, CAD, TM7SF2, CMPK1, GLUD2, GLUD1, HMGCS1, IDH2, ACOT6, ACOT1, BAAT